One subsystem of Model Exported from COBRA Toolbox (hongzhonglu/yeast_GEM_multi_omics_analysis), a genome-scale metabolic model of Saccharomyces cerevisiae S288C: 23 reactions and 24 genes.

1. alanyl-tRNA synthetase
   ATP + L-alanine + tRNA(Ala) -> Ala-tRNA(Ala) + AMP + diphosphate  (cytoplasm)
   Genes: ALA1 [YOR335C]

2. arginyl-tRNA synthetase
   ATP + L-arginine + tRNA(Arg) -> AMP + Arg-tRNA(Arg) + diphosphate  (cytoplasm)
   Genes: YDR341C

3. Asparaginyl-tRNA synthetase
   ATP + L-asparagine + tRNA(Asn) -> AMP + Asn-tRNA(Asn) + diphosphate  (cytoplasm)
   Genes: DED81 [YHR019C]

4. Aspartyl-tRNA synthetase
   ATP + L-aspartate + tRNA(Asp) -> AMP + Asp-tRNA(Asp) + diphosphate  (cytoplasm)
   Genes: DPS1 [YLL018C]

5. cysteinyl-tRNA synthetase
   ATP + L-cysteine + tRNA(Cys) -> AMP + Cys-tRNA(Cys) + diphosphate  (cytoplasm)
   Genes: CRS1 [YNL247W]

6. glutaminyl-tRNA synthetase
   ATP + L-glutamine + tRNA(Gln) -> AMP + diphosphate + Gln-tRNA(Gln)  (cytoplasm)
   Genes: GLN4 [YOR168W]

7. glutamyl-tRNA synthetase
   ATP + L-glutamate + tRNA(Glu) -> AMP + diphosphate + Glu-tRNA(Glu)  (cytoplasm)
   Genes: GUS1 [YGL245W]

8. glycyl-tRNA synthetase
   ATP + L-glycine + tRNA(Gly) -> AMP + diphosphate + Gly-tRNA(Gly)  (cytoplasm)
   Genes: GRS1 [YBR121C] or GRS2 [YPR081C]

9. histidyl-tRNA synthetase
   ATP + L-histidine + tRNA(His) -> AMP + diphosphate + His-tRNA(His)  (cytoplasm)
   Genes: HTS1 [YPR033C]

10. histidyl-tRNA synthetase
   ATP + L-histidine + tRNA(His) -> AMP + diphosphate + His-tRNA(His)  (cytoplasm)
   Genes: HTS1 [YPR033C]

11. isoleucyl-tRNA synthetase
   ATP + L-isoleucine + tRNA(Ile) -> AMP + diphosphate + Ile-tRNA(Ile)  (cytoplasm)
   Genes: ILS1 [YBL076C]

12. isoleucyl-tRNA synthetase
   ATP + L-isoleucine + tRNA(Ile) -> AMP + diphosphate + Ile-tRNA(Ile)  (cytoplasm)
   Genes: ISM1 [YPL040C]

13. leucyl-tRNA synthetase
   ATP + L-leucine + tRNA(Leu) -> AMP + diphosphate + Leu-tRNA(Leu)  (cytoplasm)
   Genes: CDC60 [YPL160W]

14. lysyl-tRNA synthetase
   ATP + L-lysine + tRNA(Lys) -> AMP + diphosphate + Lys-tRNA(Lys)  (cytoplasm)
   Genes: KRS1 [YDR037W]

15. methionyl-tRNA synthetase
   ATP + L-methionine + tRNA(Met) -> AMP + diphosphate + Met-tRNA(Met)  (cytoplasm)
   Genes: MES1 [YGR264C]

16. phenylalanyl-tRNA synthetase
   ATP + L-phenylalanine + tRNA(Phe) -> AMP + diphosphate + Phe-tRNA(Phe)  (cytoplasm)
   Genes: FRS2 [YFL022C] and FRS1 [YLR060W]

17. prolyl-tRNA synthetase
   ATP + L-proline + tRNA(Pro) -> AMP + diphosphate + Pro-tRNA(Pro)  (cytoplasm)
   Genes: YHR020W
   Note: model.S(601,719) curated (PR #222)

18. seryl-tRNA synthetase
   ATP + L-serine + tRNA(Ser) -> AMP + diphosphate + Ser-tRNA(Ser)  (cytoplasm)
   Genes: SES1 [YDR023W] or DIA4 [YHR011W]

19. threonyl-tRNA synthetase
   ATP + L-threonine + tRNA(Thr) -> AMP + diphosphate + Thr-tRNA(Thr)  (cytoplasm)
   Genes: THS1 [YIL078W]

20. tryptophanyl-tRNA synthetase
   ATP + L-tryptophan + tRNA(Trp) -> AMP + diphosphate + Trp-tRNA(Trp)  (cytoplasm)
   Genes: WRS1 [YOL097C]

21. tyrosyl-tRNA synthetase
   ATP + L-tyrosine + tRNA(Tyr) -> AMP + diphosphate + Tyr-tRNA(Tyr)  (cytoplasm)
   Genes: TYS1 [YGR185C]

22. valyl-tRNA synthetase
   ATP + L-valine + tRNA(Val) -> AMP + diphosphate + Val-tRNA(Val)  (cytoplasm)
   Genes: VAS1 [YGR094W]

23. valyl-tRNA synthetase
   ATP + L-valine + tRNA(Val) -> AMP + diphosphate + Val-tRNA(Val)  (cytoplasm)
   Genes: VAS1 [YGR094W]

Subsystem: tRNA metabolism